A KEGG organism pathway
Organism: Paenarthrobacter sp. R1 (Prokaryotes > Bacteria > Actinomycetota > Paenarthrobacter)
Derived from the reference map by orthology, which does not show that the pathway is active here.
Only part of this genome's gene assignments is listed here.

Reactions:
Cholesterol => Cholest-4-en-3-one. Cholesterol + Oxygen <=> Cholest-4-en-3-one + Hydrogen peroxide (R01459, EC 1.1.3.6). Catalysed by cholesterol oxidase: QN084_18220.
3-[(3aS,4S,5R,7aS)-5-Hydroxy-7a-methyl-1-oxooctahydro-1H-inden-4-yl]-3-oxopropanoyl-CoA => Acetyl-CoA + (3aS,4S,5R,7aS)-5-Hydroxy-7a-methyl-1-oxooctahydro-1H-indene-4-carboxyl-CoA. 3-[(3aS,4S,5R,7aS)-5-Hydroxy-7a-methyl-1-oxooctahydro-1H-inden-4-yl]-3-oxopropanoyl-CoA + CoA <=> (3aS,4S,5R,7aS)-5-Hydroxy-7a-methyl-1-oxooctahydro-1H-indene-4-carboxyl-CoA + Acetyl-CoA (R13479, EC 2.3.1.16). Catalysed by acetyl-CoA acyltransferase: QN084_20100.
9-Carboxy-6-methyl-3,7-dioxononanoyl-CoA => Acetyl-CoA + 7-Carboxy-4-methyl-5-oxoheptanoyl-CoA. 9-Carboxy-6-methyl-3,7-dioxononanoyl-CoA + CoA <=> 7-Carboxy-4-methyl-5-oxoheptanoyl-CoA + Acetyl-CoA (R13483, EC 2.3.1.16). Catalysed by acetyl-CoA acyltransferase: QN084_20100.
3,24-Dioxocholest-4-en-26-oyl-CoA => Propanoyl-CoA + 3-Oxochol-4-en-24-oyl-CoA. 3,24-Dioxocholest-4-en-26-oyl-CoA + CoA <=> 3-Oxochol-4-en-24-oyl-CoA + Propanoyl-CoA (R13467, EC 2.3.1.16). Catalysed by acetyl-CoA acyltransferase: QN084_20100.
3,22-Dioxochol-4-en-24-oyl-CoA => Acetyl-CoA + 3-Oxopregnene-20-carboxyl-CoA. 3,22-Dioxochol-4-en-24-oyl-CoA + CoA <=> 3-Oxopregnene-20-carboxyl-CoA + Acetyl-CoA (R13471, EC 2.3.1.16). Catalysed by acetyl-CoA acyltransferase: QN084_20100.

This pathway is Steroid degradation - Paenarthrobacter sp. R1.
KEGG pathway phrz00984
Class: Metabolism > Xenobiotics biodegradation and metabolism
